Pathway: Sulfur metabolism - Pseudomonas sp. HS6
KEGG pathway pshs00920
Organism: Pseudomonas sp. HS6 (Prokaryotes > Bacteria > other Gammaproteobacteria > Pseudomonas)
Projected from a reference pathway through KEGG orthologs, so not all of it need apply to this organism.
Class: Metabolism > Energy metabolism

Assimilatory sulfate reduction, sulfate => H2S (module M00176, complete in this genome):
Step 1: Sulfate <=> Adenylyl sulfate. ATP + Sulfate <=> Diphosphate + Adenylyl sulfate (R00529, EC 2.7.7.4). Catalysed by bifunctional enzyme CysN/CysC: cysN (JJN09_02950); sulfate adenylyltransferase subunit 2: cysD (JJN09_02955).
Step 2: Adenylyl sulfate => 3'-Phosphoadenylyl sulfate. ATP + Adenylyl sulfate <=> ADP + 3'-Phosphoadenylyl sulfate (R00509, EC 2.7.1.25). Catalysed by adenylylsulfate kinase: cysC (JJN09_17715); bifunctional enzyme CysN/CysC: cysN.
Step 3: 3'-Phosphoadenylyl sulfate => Sulfite. Thioredoxin + 3'-Phosphoadenylyl sulfate <=> Thioredoxin disulfide + Sulfite + Adenosine 3',5'-bisphosphate (R02021, EC 1.8.4.8). Catalysed by phosphoadenosine phosphosulfate reductase: JJN09_27345.
Step 4: Sulfite <=> Hydrogen sulfide. Hydrogen sulfide + 3 NADP+ + 3 H2O <=> Sulfite + 3 NADPH + 3 H+ (R00858, EC 1.8.1.2). Catalysed by sulfite reductase (NADPH) flavoprotein alpha-component: JJN09_03350; sulfite reductase (NADPH) hemoprotein beta-component: JJN09_04190, JJN09_06745.

Further reactions:
- 3-(Methylthio)propanoyl-CoA => 3-(Methylthio)acryloyl-CoA. 3-(Methylthio)propanoyl-CoA + Acceptor <=> 3-(Methylthio)acryloyl-CoA + Reduced acceptor (R11130, EC 1.3.99.41). Catalysed by 3-(methylsulfanyl)propanoyl-CoA dehydrogenase: JJN09_20455, JJN09_20460, JJN09_20475.
- L-Serine => O-Acetyl-L-serine. L-Serine + Acetyl-CoA <=> O-Acetyl-L-serine + CoA (R00586, EC 2.3.1.30). Catalysed by serine O-acetyltransferase: cysE (JJN09_13065), JJN09_25705.
- 3'-Phosphoadenylyl sulfate => Adenylyl sulfate. 3'-Phosphoadenylyl sulfate + H2O <=> Adenylyl sulfate + Orthophosphate (R00508, EC 3.1.3.7). Catalysed by 3'(2'), 5'-bisphosphate nucleotidase: cysQ (JJN09_25510).
- O-Succinyl-L-homoserine + Hydrogen sulfide => Succinate + L-Homocysteine. O-Succinyl-L-homoserine + Hydrogen sulfide <=> L-Homocysteine + Succinate (R01288, EC 2.5.1.-). Catalysed by O-succinylhomoserine sulfhydrylase: JJN09_23565.
- Hydrogen sulfide => Polysulfide. n Hydrogen sulfide + n Quinone <=> Polysulfide + n Hydroquinone (R10152, EC 1.8.5.4). Catalysed by sulfide:quinone oxidoreductase: JJN09_08445.
- Thiosulfate => Sulfite. Thiosulfate + Cyanide ion <=> Sulfite + Thiocyanate (R01931, EC 2.8.1.1). Catalysed by thiosulfate/3-mercaptopyruvate sulfurtransferase: JJN09_15935, JJN09_21320; thiosulfate sulfurtransferase: glpE (JJN09_20295).
- L-Homoserine => O-Succinyl-L-homoserine. Succinyl-CoA + L-Homoserine <=> CoA + O-Succinyl-L-homoserine (R01777, EC 2.3.1.46). Catalysed by homoserine O-acetyltransferase/O-succinyltransferase: JJN09_21210.
- Taurine => Sulfite. Taurine + 2-Oxoglutarate + Oxygen <=> Sulfite + Aminoacetaldehyde + Succinate + CO2 (R05320, EC 1.14.11.17). Catalysed by taurine dioxygenase: tauD (JJN09_25670).
- Alkanesulfonate => Sulfite. Alkanesulfonate + Reduced FMN + Oxygen <=> Aldehyde + FMN + Sulfite + H2O (R07210, EC 1.14.14.5). Catalysed by FMN reductase: msuE (JJN09_18400), ssuE (JJN09_18550); alkanesulfonate monooxygenase: ssuD (JJN09_18395), ssuD (JJN09_18540).
- Dimethyl sulfone => Methanesulfonic acid. Dimethyl sulfone + 2 Reduced FMN + 2 Oxygen <=> Methanesulfonic acid + Formaldehyde + 2 FMN + 2 H2O (R10203, EC 1.14.14.35). Catalysed by dimethylsulfone monooxygenase: sfnG (JJN09_05015).
- Methanesulfonic acid => Sulfite. Methanesulfonic acid + Reduced FMN + Oxygen <=> FMN + Sulfite + H2O + Formaldehyde (R10206, EC 1.14.14.34, 1.14.14.5). Catalysed by FMN reductase: msuE, ssuE; alkanesulfonate monooxygenase: ssuD.

Other genes on the map:
- JJN09_24645: sulfate ABC transporter substrate-binding protein [K02048]
- JJN09_27650: sulfate ABC transporter substrate-binding protein [K23163]
- cysT (JJN09_27655): sulfate ABC transporter permease subunit CysT [K02046]
- cysW (JJN09_27660): sulfate ABC transporter permease subunit CysW [K02047]
- JJN09_27665: sulfate ABC transporter ATP-binding protein [K02045; EC 7.3.2.3]
- tauA (JJN09_18565): taurine ABC transporter substrate-binding protein [K15551]
- tauA (JJN09_25655): taurine ABC transporter substrate-binding protein [K15551]
- tauC (JJN09_25665): taurine ABC transporter permease TauC [K15552]
- tauB (JJN09_25660): taurine ABC transporter ATP-binding subunit [K10831; EC 7.6.2.7]
- JJN09_03920: ABC transporter substrate-binding protein [K15553]
- JJN09_07725: ABC transporter substrate-binding protein [K15553]
- JJN09_07730: aliphatic sulfonate ABC transporter substrate-binding protein [K15553]
- JJN09_11885: ABC transporter substrate-binding protein [K15553]
- JJN09_18545: sulfonate ABC transporter substrate-binding protein [K15553]
- JJN09_27405: ABC transporter substrate-binding protein [K15553]
- JJN09_27725: ABC transporter substrate-binding protein [K15553]
- JJN09_03925: ABC transporter permease [K15554]
- JJN09_07735: ABC transporter permease [K15554]
- ssuC (JJN09_18535): aliphatic sulfonate ABC transporter permease SsuC [K15554]
- JJN09_27415: ABC transporter permease [K15554]
- JJN09_27720: ABC transporter permease [K15554]
- JJN09_03930: ABC transporter ATP-binding protein [K15555; EC 7.6.2.14]
- ssuB (JJN09_18530): aliphatic sulfonates ABC transporter ATP-binding protein [K15555; EC 7.6.2.14]
- JJN09_27410: ABC transporter ATP-binding protein [K15555; EC 7.6.2.14]
- JJN09_27715: ABC transporter ATP-binding protein [K15555; EC 7.6.2.14]
- cysK (JJN09_00270): cysteine synthase

Modules complete in this genome:
- Cysteine biosynthesis, serine => cysteine (M00021)
- Assimilatory sulfate reduction, sulfate => H2S (M00176)
